The Consensus Genome-Scale Metabolic Model of Yeast (kaistsystemsbiology/MEResource): NAD Metabolism
Organism: Saccharomyces cerevisiae S288C
4 reactions and 7 genes.
The model file names no subsystems; reactions are grouped by the subsystem or pathway that their identifiers have in BiGG, VMH, KEGG or MetaCyc, so a group may be only a fragment of its pathway.

- ATP + deamido-NAD(+) + H2O + L-glutamine => AMP + diphosphate + H+ + L-glutamate + NAD in the cytoplasm. NAD synthase (EC 6.3.5.1), encoded by QNS1. PMID 12771147.
- ATP + H+ + NMN => diphosphate + NAD in the nucleus. nicotinamide-nucleotide adenylyltransferase (EC 2.7.7.1, 2.7.7.18), encoded by NMA2 or NMA1. PMID 15078171.
- nicotinamide riboside + phosphate => alpha-D-ribose 1-phosphate(2-) + H+ + nicotinamide in the cytoplasm. purine-nucleoside phosphorylase (EC 2.4.2.1, 2.4.2.28, 3.2.2.3), encoded by URH1 and MEU1 and PNP1. PMID 17482543.
- nicotinamide + S-adenosyl-L-methionine => 1-methylnicotinamide + S-adenosyl-L-homocysteine in the cytoplasm. nicotinamide N-methyltransferase (EC 2.1.1.-), encoded by NNT1. PMID 12736687.